Path2Models BMID000000140343: Chloroalkane and chloroalkene degradation
Organism: Haemophilus influenzae (strain PittGG)
2 reactions and 1 gene.
The model assigns no subsystems; reactions are grouped by the KEGG pathway of their KEGG reaction, so a group may be only a fragment of its pathway. Arrows are two-way because the pipeline did not curate directions.

1. trans-3-Chloro-2-propene-1-ol:NAD+ oxidoreductase, EC 1.1.1.1
   H(+) + NADH(2-) + trans-3-Chloroallyl aldehyde <-> 3-chloroprop-2-en-1-ol + NAD(+)  (intracellular)
   Genes: CGSHiGG_03525

2. cis-3-chloro-2-propene-1-ol:NAD+ oxidoreductase, EC 1.1.1.1
   H(+) + NADH(2-) + cis-3-Chloroallyl aldehyde <-> cis-3-chloroprop-2-en-1-ol + NAD(+)  (intracellular)
   Genes: CGSHiGG_03525